EICOSANOID METABOLISM in an organism or community that the file does not name
Subsystem of Recon2.2_FBC_trimmed_final (PhysiCelldFBA/dfba_sbml_models), a genome-scale metabolic model of an organism or community that the file does not name. It holds 24 reactions and 18 genes.
The model file names no subsystems; reactions are grouped by the subsystem or pathway that their identifiers have in BiGG, VMH, KEGG or MetaCyc, so a group may be only a fragment of its pathway.

reaction | equation | compartment | EC | gene rule | PMID
ALOX5: Arachidonate 5-lipoxygenase | arachidonate + dioxygen -> 5(S)-HPETE(1-) | cytoplasm | 1.13.11.34 | HGNC_435 | -
ALOX52: Arachidonate 5-lipoxygenase | 5(S)-HPETE(1-) -> H2O + leukotriene A4(1-) | cytoplasm | 1.13.11.34 | HGNC_435 | -
LTA4H: Leukotriene A-4 hydrolase | H2O + leukotriene A4(1-) -> leukotriene B4(1-) | cytoplasm | 3.3.2.6 | HGNC_6710 | -
LTC4CP: Leukotriene C4 carboxypeptidase | H2O + leukotriene C4(2-) <-> glycine + leukotriene F4 | cytoplasm | - | - | -
LTD4DP: Leukotriene D4 dipeptidase | H2O + leukotriene D4 <-> glycine + leukotriene E4(1-) | cytoplasm | 3.4.14.6 | - | -
GGT6: Gamma-glutamyltransferase | L-glutamate(1-) + leukotriene E4(1-) <-> H2O + leukotriene F4 | cytoplasm | 2.3.2.- | - | -
LTC4Sr: Leukotriene C4 synthase | glutathionate(1-) + leukotriene A4(1-) -> leukotriene C4(2-) | endoplasmic reticulum | 4.4.1.20 | HGNC_6719 or HGNC_7063 or HGNC_7064 | -
GGT5r: Gamma-glutamyltransferase 5 | H2O + leukotriene C4(2-) <-> L-glutamate(1-) + leukotriene D4 | endoplasmic reticulum | 3.4.19.14 | HGNC_4260 | -
P450LTB4r: cytochrome p450 leukotriene B4 | 20-hydroxy-leukotriene B4(1-) + NADPH(4-) + 1.5 dioxygen -> 2 H2O + 20-hydroxy-20-oxoleukotriene B4(2-) + NADP(3-) | endoplasmic reticulum | - | - | -
RE3012R: RE3012 | 20-oxoleukotriene B4 + H2O + NAD(1-) <-> 2 H+ + 20-hydroxy-20-oxoleukotriene B4(2-) + NADH(2-) | endoplasmic reticulum | - | HGNC_403 or HGNC_405 | -
RE3016R: RE3016 | H2O + H+ + 20-hydroxy-20-oxoleukotriene B4(2-) <-> 20-trihydroxy-leukotriene-B4 | endoplasmic reticulum | - | - | -
RE3011R: RE3011 | 20-hydroxy-leukotriene B4(1-) + NAD(1-) <-> 20-oxoleukotriene B4 + H+ + NADH(2-) | endoplasmic reticulum | - | - | -
RE3017R: RE3017 | 20-oxoleukotriene B4 + H2O <-> 20-dihydroxyleukotriene B4 | endoplasmic reticulum | - | - | -
RE3015R: RE3015 | 20-dihydroxyleukotriene B4 + H+ + NADPH(4-) + dioxygen -> 20-trihydroxy-leukotriene-B4 + H2O + NADP(3-) | endoplasmic reticulum | - | (HGNC_2615 and HGNC_9208) or (HGNC_2646 and HGNC_9208) or (HGNC_26820 and HGNC_9208) | -
PGSr: Prostaglandin G/H synthase | arachidonate + H+ + NADPH(4-) + 2 dioxygen -> H2O + NADP(3-) + prostaglandin H2(1-) | endoplasmic reticulum | - | HGNC_9604 or HGNC_9605 | -
PGISr: Prostaglandin I2 synthase | prostaglandin H2(1-) <-> prostaglandin I2(1-) | endoplasmic reticulum | 5.3.99.4 | HGNC_9603 | -
TXASr: Thromboxane-A synthase | prostaglandin H2(1-) -> thromboxane A2(1-) | endoplasmic reticulum | 5.3.99.5 | HGNC_11609 | -
RE2079R: RE2079 | prostaglandin D2(1-) <-> prostaglandin J2 + H2O | endoplasmic reticulum | - | - | -
RE3421R: RE3421 | prostaglandin J2 <-> delta12-Prostaglandin J2 | endoplasmic reticulum | - | - | -
RE3524R: RE3524 | prostaglandin D2(1-) <-> delta12-Prostaglandin J2 + H2O | endoplasmic reticulum | - | - | -
RE3014R: RE3014 | H+ + 20-hydroxy-leukotriene B4(1-) + NADPH(4-) + dioxygen -> 20-dihydroxyleukotriene B4 + H2O + NADP(3-) | endoplasmic reticulum | - | (HGNC_2615 and HGNC_9208) or (HGNC_2646 and HGNC_9208) or (HGNC_26820 and HGNC_9208) | -
PGDI: Prostaglandin-H2 D-isomerase [Precursor] | prostaglandin H2(1-) <-> prostaglandin D2(1-) | cytoplasm | 5.3.99.2 | HGNC_17890 or HGNC_9592 | -
PGS: Prostaglandin G/H synthase | arachidonate + H+ + NADPH(4-) + 2 dioxygen -> H2O + NADP(3-) + prostaglandin H2(1-) | cytoplasm | - | HGNC_9604 or HGNC_9605 | -
RE2799C: RE2799 | NADP(3-) + prostaglandin F2alpha(1-) <-> H+ + NADPH(4-) + prostaglandin H2(1-) | cytoplasm | - | - | -